De Novo Triacylglycerol Biosynthesis TG(15:0/22:0/20:1(11Z)) (SMP0167761)

Organism: Rattus norvegicus
Category: Metabolite Pathway / Metabolic
Propagated by homology from SMP0017059

Description
A triglyceride (TG, triacylglycerol, TAG, or triacylglyceride) is an ester derived from glycerol and three fatty acids. Triglycerides are the main constituents of body fat in humans and other animals, as well as vegetable fat. They are also present in the blood to enable the bidirectional transference of adipose fat and blood glucose from the liver, and are a major component of human skin oils. (Wikipedia) De novo biosynthesis of triglycerides is also known as the phosphatidic acid pathway, and it is mainly associated with the liver and adipose tissue. All membrane-localized enzymes are coloured dark green in the image. First, dihydroxyacetone phosphate (or glycerone phosphate) from glycolysis is used by the cytosolic enzyme glycerol-3-phosphate dehydrogenase [NAD(+)] to synthesize sn-glycerol 3-phosphate. Second, the mitochondrial outer membrane enzyme glycerol-3-phosphate acyltransferase esterifies an acyl-group to the sn-1 position of sn-glycerol 3-phosphate to form 1-acyl-sn-glycerol 3-phosphate (lysophosphatidic acid or LPA). The next three steps are localized to the endoplasmic reticulum membrane. The enzyme 1-acyl-sn-glycerol-3-phosphate acyltransferase converts LPA into phosphatidic acid (1,2-diacyl-sn-glycerol 3-phosphate) by esterifying an acyl-group to the sn-2 position of the glycerol backbone. Next, magnesium-dependent phosphatidate phosphatase catalyzes the conversion of phosphatidic acid into diacylglycerol. Last, the enzyme diacylglycerol O-acyltransferase synthesizes triacylglycerol from diacylglycerol and a fatty acyl-CoA.

Reactions among these elements
1. Dihydroxyacetone phosphate + NADH => Glycerol 3-phosphate + NAD; catalysed by Glycerol-3-phosphate dehydrogenase [NAD(+)], cytoplasmic
2. Pentadecanoyl-CoA + Glycerol 3-phosphate => Coenzyme A + LysoPA(15:0/0:0); catalysed by Glycerol-3-phosphate acyltransferase (Gpat2), glycerol-3-phosphate acyltransferase
3. LysoPA(15:0/0:0) + Docosanoyl-CoA => Coenzyme A + PA(15:0/22:0); catalysed by 1-Acyl-sn-glycerol-3-phosphate acyltransferase
4. PA(15:0/22:0) + Water => DG(15:0/22:0/0:0) + Phosphate; catalysed by Phosphatidate phosphatase
5. DG(15:0/22:0/0:0) + Gondoyl-CoA => TG(15:0/22:0/20:1(11Z)) + Coenzyme A; catalysed by Diacylglycerol O-acyltransferase

Proteins
Glycerol-3-phosphate dehydrogenase [NAD(+)], cytoplasmic (Gpd1, Q5I0F4)

Metabolites
Coenzyme A; DG(15:0/22:0/0:0); Dihydroxyacetone phosphate; Docosanoyl-CoA; Glycerol 3-phosphate; Gondoyl-CoA; Hydrogen Ion; LysoPA(15:0/0:0); NAD; NADH; PA(15:0/22:0); Pentadecanoyl-CoA; Phosphate; TG(15:0/22:0/20:1(11Z)); Water

References
PMID 15057822, PMID 22673903